Path2Models BMID000000141424: Phenylpropanoid biosynthesis
Organism: Stigmatella aurantiaca (strain DW4/3-1)
2 reactions and 9 genes.
The model assigns no subsystems; reactions are grouped by the KEGG pathway of their KEGG reaction, so a group may be only a fragment of its pathway. Arrows are two-way because the pipeline did not curate directions.

1. beta-D-Glucosyl-2-coumarinate glucohydrolase (MNXR942_i), EC 3.2.1.21
   H2O + cis-beta-D-glucosyl-2-hydroxycinnamate <-> cis-2-coumarate + D-glucopyranose  (intracellular)
   Genes: STAUR_0096 or STAUR_0867 or STAUR_1851 or STAUR_3865 or STAUR_5371 or STAUR_5372 or STAUR_6015 or STAUR_6863 or STAUR_8167

2. R04999 (MNXR15869_i)
   H2O + coumarin <-> H(+) + cis-2-coumarate  (intracellular)

Genes: STAUR_0096, STAUR_0867, STAUR_1851, STAUR_3865, STAUR_5371, STAUR_5372, STAUR_6015, STAUR_6863, STAUR_8167